Pathway: Metabolic pathways - Streptomyces tuirus (part 9 of 9)
KEGG pathway stui01100
Organism: Streptomyces tuirus (Prokaryotes > Bacteria > Actinomycetota > Streptomyces)
The steps and any description are KEGG's general ones. This genome's genes are matched to them by orthology.

[Further reactions]
- Cys-Gly <=> Glycine + L-Cysteine. Cys-Gly + H2O <=> L-Cysteine + Glycine (R00899, EC 3.4.11.1, 3.4.11.2). Catalysed by leucyl aminopeptidase: pepA (GCM10017668_18320); aminopeptidase N: GCM10017668_16490, GCM10017668_23090, GCM10017668_23250.
- Glutathione <=> (5-L-Glutamyl)-L-amino acid. Glutathione + L-Amino acid <=> Cys-Gly + (5-L-Glutamyl)-L-amino acid (R01262, EC 2.3.2.2). Catalysed by gamma-glutamyltranspeptidase / glutathione hydrolase: GCM10017668_57830, GCM10017668_57970.
- R-S-Glutathione <=> R-S-Cysteinylglycine. R-S-Glutathione + H2O <=> R-S-Cysteinylglycine + L-Glutamate (R03916, EC 2.3.2.2). Catalysed by gamma-glutamyltranspeptidase / glutathione hydrolase: GCM10017668_57830, GCM10017668_57970.
- R-S-Cysteinylglycine <=> S-Substituted L-cysteine. R-S-Cysteinylglycine + H2O <=> S-Substituted L-cysteine + Glycine (R04951, EC 3.4.11.1, 3.4.11.2). Catalysed by leucyl aminopeptidase: pepA; aminopeptidase N: GCM10017668_16490, GCM10017668_23090, GCM10017668_23250.
- Glutathione disulfide <=> Glutathione. Hydrogen peroxide + 2 Glutathione <=> Glutathione disulfide + 2 H2O (R00274, EC 1.11.1.9). Catalysed by glutathione peroxidase: GCM10017668_29630.
- L-Fuculose 1-phosphate <=> Glycerone phosphate. L-Fuculose 1-phosphate <=> Glycerone phosphate + (S)-Lactaldehyde (R02262, EC 4.1.2.17). Catalysed by L-fuculose-phosphate aldolase: GCM10017668_14410.
- Nitroalkane <=> Nitrite. Ethylnitronate + Oxygen + Reduced FMN <=> Acetaldehyde + Nitrite + FMN + H2O (R00025, EC 1.13.12.16). Catalysed by nitronate monooxygenase: GCM10017668_22020.
- Peptide <=> L-Proline. Peptide + H2O <=> L-Proline + Peptide (R00135, EC 3.4.11.5). Catalysed by proline iminopeptidase: pip (GCM10017668_36560).
- 4-Hydroxy-2-oxoglutarate <=> Glyoxylate. 4-Hydroxy-2-oxoglutarate <=> Pyruvate + Glyoxylate (R00470, EC 4.1.3.42). Catalysed by 2-dehydro-3-deoxyphosphogluconate aldolase / (4S)-4-hydroxy-2-oxoglutarate aldolase: GCM10017668_19410.
- L-Asparagine <=> L-Aspartate. L-Asparagine + H2O <=> L-Aspartate + Ammonia (R00485, EC 3.5.1.1). Catalysed by L-asparaginase / beta-aspartyl-peptidase: GCM10017668_05610.
- L-Asparagine <=> L-Aspartate. ATP + L-Aspartate + L-Glutamine + H2O <=> AMP + Diphosphate + L-Asparagine + L-Glutamate (R00578, EC 6.3.5.4). Catalysed by asparagine synthase (glutamine-hydrolysing): asnB (GCM10017668_38070).
- ITP <=> IMP. ITP + H2O <=> IMP + Diphosphate (R00720, EC 3.6.1.66). Catalysed by XTP/dITP diphosphohydrolase: GCM10017668_25940.
- ITP <=> IDP. ATP + IDP <=> ADP + ITP (R00722, EC 2.7.4.6). Catalysed by nucleoside-diphosphate kinase: ndk.
- Ethanol <=> Acetaldehyde. Ethanol + NADP+ <=> Acetaldehyde + NADPH + H+ (R00746, EC 1.1.1.2). Catalysed by alcohol dehydrogenase (NADP+): GCM10017668_44900.
- Ethanol <=> Acetaldehyde. Ethanol + NAD+ <=> Acetaldehyde + NADH + H+ (R00754, EC 1.1.1.1). Catalysed by S-(hydroxymethyl)glutathione dehydrogenase / alcohol dehydrogenase: GCM10017668_12910, GCM10017668_19480; alcohol dehydrogenase, propanol-preferring: GCM10017668_24470.
- Dolichyl phosphate D-mannose <=> GDP-mannose + Dolichyl phosphate. GDP-mannose + Dolichyl phosphate <=> GDP + Dolichyl phosphate D-mannose (R01009, EC 2.4.1.83). Catalysed by dolichol-phosphate mannosyltransferase: GCM10017668_10030, GCM10017668_45200.
- D-Ribose <=> D-Ribose 5-phosphate. ATP + D-Ribose <=> ADP + D-Ribose 5-phosphate (R01051, EC 2.7.1.15). Catalysed by ribokinase: rbsK (GCM10017668_24560).
- 5-Methylcytosine <=> Thymine. 5-Methylcytosine + H2O <=> Thymine + Ammonia (R01411, EC 3.5.4.1). Catalysed by cytosine/creatinine deaminase: GCM10017668_42150; cytosine/creatinine deaminase: codA.
- D-Xylose <=> D-Xylulose (R01432, EC 5.3.1.5). Catalysed by xylose isomerase: xylA.
- D-Xylose <=> Xylitol. Xylitol + Oxygen <=> D-Xylose + Hydrogen peroxide (R07152, EC 1.1.3.41). Catalysed by alditol oxidase: xyoA (GCM10017668_56430).
- Cob(I)alamin <=> Cobamide coenzyme. ATP + Cob(I)alamin <=> Triphosphate + Cobamide coenzyme (R01492, EC 2.5.1.17). Catalysed by cob(I)alamin adenosyltransferase: GCM10017668_48960; cob(I)alamin adenosyltransferase: GCM10017668_14480.
- Deoxycytidine <=> dCMP. dCMP + H2O <=> Deoxycytidine + Orthophosphate (R01664, EC 3.1.3.5). Catalysed by 5'-nucleotidase: GCM10017668_32380; 5'-nucleotidase: GCM10017668_25600.
- Pyridoxal <=> Pyridoxine. Pyridoxine + NADP+ <=> Pyridoxal + NADPH + H+ (R01708, EC 1.1.1.65). Catalysed by pyridoxine 4-dehydrogenase: GCM10017668_03480, GCM10017668_65830.
- Pyridoxal <=> Pyridoxamine. Pyridoxamine + H2O + Oxygen <=> Pyridoxal + Ammonia + Hydrogen peroxide (R01710, EC 1.4.3.5). Catalysed by pyridoxamine 5'-phosphate oxidase: GCM10017668_30130, pdxH.
- Pyridoxal <=> Pyridoxine. Pyridoxine + Oxygen <=> Pyridoxal + Hydrogen peroxide (R01711, EC 1.4.3.5). Catalysed by pyridoxamine 5'-phosphate oxidase: GCM10017668_30130, pdxH.
- (R)-S-Lactoylglutathione <=> (R)-Lactate. (R)-S-Lactoylglutathione + H2O <=> Glutathione + (R)-Lactate (R01736, EC 3.1.2.6). Catalysed by hydroxyacylglutathione hydrolase: GCM10017668_10780, GCM10017668_35370.
- Quinate <=> 3-Dehydroquinate. Quinate + NAD+ <=> 3-Dehydroquinate + NADH + H+ (R01872, EC 1.1.1.24). Catalysed by quinate/shikimate dehydrogenase (NAD+): aroE.
- O-Acetyl-L-homoserine <=> L-Homocysteine. O-Acetyl-L-homoserine + Thiosulfate + Thioredoxin + H+ <=> L-Homocysteine + Sulfite + Thioredoxin disulfide + Acetate (R02026). Catalysed by cystathionine gamma-synthase: GCM10017668_44970.
- Imidazole-4-acetaldehyde <=> Imidazole-4-acetate. Imidazole-4-acetaldehyde + NAD+ + H2O <=> Imidazole-4-acetate + NADH + H+ (R04065, EC 1.2.1.3). Catalysed by aldehyde dehydrogenase (NAD+): GCM10017668_12920, GCM10017668_19650, GCM10017668_38920, GCM10017668_44560, GCM10017668_68370.
- Mannitol <=> D-Mannitol 1-phosphate. D-Mannitol 1-phosphate + H2O <=> Mannitol + Orthophosphate (R02167, EC 3.1.3.22). Catalysed by mannitol-1-/sugar-/sorbitol-6-phosphatase: GCM10017668_11370, GCM10017668_19910.
- Nicotinamide-beta-riboside <=> Nicotinamide. Nicotinamide-beta-riboside + Orthophosphate <=> Nicotinamide + alpha-D-Ribose 1-phosphate (R02294, EC 2.4.2.1). Catalysed by purine-nucleoside phosphorylase: GCM10017668_44610.
- Nicotinamide-beta-riboside <=> Nicotinamide D-ribonucleotide. Nicotinamide D-ribonucleotide + H2O <=> Nicotinamide-beta-riboside + Orthophosphate (R02323, EC 3.1.3.5). Catalysed by 5'-nucleotidase: GCM10017668_32380; 5'-nucleotidase: GCM10017668_25600.
- Nicotinamide D-ribonucleotide <=> NAD+. NAD+ + H2O <=> AMP + Nicotinamide D-ribonucleotide (R00103, EC 3.6.1.22). Catalysed by NAD+ diphosphatase: GCM10017668_47090.
- Nicotinamide D-ribonucleotide <=> NAD+. ATP + Nicotinamide D-ribonucleotide <=> Diphosphate + NAD+ (R00137, EC 2.7.7.18). Catalysed by nicotinate-nucleotide adenylyltransferase: nadD.
- Nicotinamide D-ribonucleotide <=> Nicotinate D-ribonucleotide. Nicotinamide D-ribonucleotide + H2O <=> Nicotinate D-ribonucleotide + Ammonia (R02322, EC 3.5.1.42). Catalysed by nicotinamide-nucleotide amidase: GCM10017668_52340.
- L-Rhamnose <=> L-Rhamnulose (R02437, EC 5.3.1.14). Catalysed by L-rhamnose isomerase / sugar isomerase: GCM10017668_05080.
- L-Rhamnulose <=> L-Rhamnulose 1-phosphate. ATP + L-Rhamnulose <=> ADP + L-Rhamnulose 1-phosphate (R03014, EC 2.7.1.5). Catalysed by rhamnulokinase: GCM10017668_05100.
- Deoxycytidine <=> Deoxyuridine. Deoxycytidine + H2O <=> Deoxyuridine + Ammonia (R02485, EC 3.5.4.5). Catalysed by cytidine deaminase: GCM10017668_44360.
- Deoxyuridine <=> dUMP. ATP + Deoxyuridine <=> ADP + dUMP (R02099, EC 2.7.1.21). Catalysed by thymidine kinase: tdk.
- Deoxyuridine <=> dUMP. dUMP + H2O <=> Deoxyuridine + Orthophosphate (R02102, EC 3.1.3.5). Catalysed by 5'-nucleotidase: GCM10017668_32380; 5'-nucleotidase: GCM10017668_25600.
- Deoxyuridine <=> Uracil. Deoxyuridine + Orthophosphate <=> Uracil + 2-Deoxy-D-ribose 1-phosphate (R02484, EC 2.4.2.4, 2.4.2.1). Catalysed by thymidine phosphorylase: deoA; purine-nucleoside phosphorylase: GCM10017668_44610.
- beta-D-Fructose 6-phosphate <=> alpha-D-Glucose 6-phosphate. alpha-D-Glucose 6-phosphate <=> beta-D-Fructose 6-phosphate (R02740, EC 5.3.1.9). Catalysed by glucose-6-phosphate isomerase: pgi2, pgi1.
- 2-Deoxy-D-ribose 1-phosphate <=> 2-Deoxy-D-ribose 5-phosphate (R02749, EC 5.4.2.7). Catalysed by phosphopentomutase: yhfW.
- 2-Deoxy-D-ribose 5-phosphate <=> D-Glyceraldehyde 3-phosphate. 2-Deoxy-D-ribose 5-phosphate <=> D-Glyceraldehyde 3-phosphate + Acetaldehyde (R01066, EC 4.1.2.4). Catalysed by deoxyribose-phosphate aldolase: GCM10017668_44570.
- 2-Deoxy-D-ribose 5-phosphate <=> Deoxyribose. 2-Deoxy-D-ribose 5-phosphate + ADP <=> Deoxyribose + ATP (R02750, EC 2.7.1.15). Catalysed by ribokinase: rbsK.
- 3-Oxoacyl-[acyl-carrier protein] <=> (3R)-3-Hydroxyacyl-[acyl-carrier protein]. (3R)-3-Hydroxyacyl-[acyl-carrier protein] + NADP+ <=> 3-Oxoacyl-[acyl-carrier protein] + NADPH + H+ (R02767, EC 1.1.1.100). Catalysed by 3-oxoacyl-[acyl-carrier protein] reductase: GCM10017668_09190, GCM10017668_14090, GCM10017668_14280, GCM10017668_35430, GCM10017668_38150, fabG, GCM10017668_57650.
- UDP-N-acetylmuramoyl-L-alanine <=> UDP-N-acetylmuramoyl-L-alanyl-D-glutamate. ATP + UDP-N-acetylmuramoyl-L-alanine + D-Glutamate <=> ADP + Orthophosphate + UDP-N-acetylmuramoyl-L-alanyl-D-glutamate (R02783, EC 6.3.2.9). Catalysed by UDP-N-acetylmuramoylalanine--D-glutamate ligase: murD (GCM10017668_17330).
- UDP-N-acetylmuramoyl-L-alanyl-gamma-D-glutamyl-L-lysine <=> UDPMurNAc(oyl-L-Ala-D-gamma-Glu-L-Lys-D-Ala-D-Ala). ATP + UDP-N-acetylmuramoyl-L-alanyl-gamma-D-glutamyl-L-lysine + D-Alanyl-D-alanine <=> ADP + Orthophosphate + UDPMurNAc(oyl-L-Ala-D-gamma-Glu-L-Lys-D-Ala-D-Ala) (R04573, EC 6.3.2.10). Catalysed by UDP-N-acetylmuramoyl-tripeptide--D-alanyl-D-alanine ligase: murF.
- UDPMurNAc(oyl-L-Ala-D-gamma-Glu-L-Lys-D-Ala-D-Ala) <=> MurAc(oyl-L-Ala-D-gamma-Glu-L-Lys-D-Ala-D-Ala)-diphospho-undecaprenol. UDPMurNAc(oyl-L-Ala-D-gamma-Glu-L-Lys-D-Ala-D-Ala) + di-trans,poly-cis-Undecaprenyl phosphate <=> UMP + MurAc(oyl-L-Ala-D-gamma-Glu-L-Lys-D-Ala-D-Ala)-diphospho-undecaprenol (R05629, EC 2.7.8.13). Catalysed by phospho-N-acetylmuramoyl-pentapeptide-transferase: mraY.
- MurAc(oyl-L-Ala-D-gamma-Glu-L-Lys-D-Ala-D-Ala)-diphospho-undecaprenol <=> Undecaprenyl-diphospho-N-acetylmuramoyl-(N-acetylglucosamine)-L-alanyl-gamma-D-glutamyl-L-lysyl-D-alanyl-D-alanine. MurAc(oyl-L-Ala-D-gamma-Glu-L-Lys-D-Ala-D-Ala)-diphospho-undecaprenol + UDP-N-acetyl-alpha-D-glucosamine <=> Undecaprenyl-diphospho-N-acetylmuramoyl-(N-acetylglucosamine)-L-alanyl-gamma-D-glutamyl-L-lysyl-D-alanyl-D-alanine + UDP (R05662, EC 2.4.1.227). Catalysed by UDP-N-acetylglucosamine--N-acetylmuramyl-(pentapeptide) pyrophosphoryl-undecaprenol N-acetylglucosamine transferase: murG.
- Undecaprenyl-diphospho-N-acetylmuramoyl-(N-acetylglucosamine)-L-alanyl-gamma-D-glutamyl-L-lysyl-D-alanyl-D-alanine <=> Undecaprenyl-diphospho-N-acetylmuramoyl-(N-acetylglucosamine)-L-alanyl-D-isoglutaminyl-L-lysyl-D-alanyl-D-alanine. ATP + Undecaprenyl-diphospho-N-acetylmuramoyl-(N-acetylglucosamine)-L-alanyl-gamma-D-glutamyl-L-lysyl-D-alanyl-D-alanine + Ammonia <=> ADP + Orthophosphate + Undecaprenyl-diphospho-N-acetylmuramoyl-(N-acetylglucosamine)-L-alanyl-D-isoglutaminyl-L-lysyl-D-alanyl-D-alanine (R05030, EC 6.3.5.13). Catalysed by lipid II isoglutaminyl synthase (glutamine-hydrolysing): GCM10017668_08090; lipid II isoglutaminyl synthase (glutamine-hydrolysing): GCM10017668_08080.
- XTP <=> Xanthosine 5'-phosphate. XTP + H2O <=> Xanthosine 5'-phosphate + Diphosphate (R02720, EC 3.6.1.66). Catalysed by XTP/dITP diphosphohydrolase: GCM10017668_25940.
- Pantetheine <=> Pantetheine 4'-phosphate. ATP + Pantetheine <=> ADP + Pantetheine 4'-phosphate (R02971, EC 2.7.1.33). Catalysed by type I pantothenate kinase: coaA; type III pantothenate kinase: coaX.
- UDP-N-acetylmuramoyl-L-alanine <=> UDP-N-acetylmuramate. ATP + UDP-N-acetylmuramate + L-Alanine <=> ADP + Orthophosphate + UDP-N-acetylmuramoyl-L-alanine (R03193, EC 6.3.2.8). Catalysed by UDP-N-acetylmuramate--alanine ligase: murC (GCM10017668_55470).
- O-Acetyl-L-homoserine <=> L-Cystathionine. O-Acetyl-L-homoserine + L-Cysteine <=> L-Cystathionine + Acetate (R03217, EC 2.5.1.48). Catalysed by cystathionine gamma-synthase: GCM10017668_44970.
- 4-Trimethylammoniobutanal <=> 4-Trimethylammoniobutanoate. 4-Trimethylammoniobutanal + NAD+ + H2O <=> 4-Trimethylammoniobutanoate + NADH + H+ (R03283, EC 1.2.1.3). Catalysed by aldehyde dehydrogenase (NAD+): GCM10017668_12920, GCM10017668_19650, GCM10017668_38920, GCM10017668_44560, GCM10017668_68370.
- 3-Hydroxyphenylacetate <=> 3,4-Dihydroxyphenylacetate. 3-Hydroxyphenylacetate + Oxygen + NADH + H+ <=> 3,4-Dihydroxyphenylacetate + NAD+ + H2O (R03299, EC 1.14.14.9). Catalysed by anthranilate 3-monooxygenase (FAD) / 4-hydroxyphenylacetate 3-monooxygenase: GCM10017668_02130.
- 2-Carboxy-2,5-dihydro-5-oxofuran-2-acetate <=> 3-Carboxy-cis,cis-muconate (R03307, EC 5.5.1.2). Catalysed by 3-carboxy-cis,cis-muconate cycloisomerase: GCM10017668_60500.
- 3-Carboxy-cis,cis-muconate <=> 3,4-Dihydroxybenzoate. 3,4-Dihydroxybenzoate + Oxygen <=> 3-Carboxy-cis,cis-muconate (R01631, EC 1.13.11.3). Catalysed by protocatechuate 3,4-dioxygenase, alpha subunit: GCM10017668_60510; protocatechuate 3,4-dioxygenase, beta subunit: GCM10017668_60520.
- 2-Carboxy-2,5-dihydro-5-oxofuran-2-acetate <=> 2-Oxo-2,3-dihydrofuran-5-acetate. 2-Carboxy-2,5-dihydro-5-oxofuran-2-acetate <=> 2-Oxo-2,3-dihydrofuran-5-acetate + CO2 (R03470, EC 4.1.1.44). Catalysed by 3-oxoadipate enol-lactonase / 4-carboxymuconolactone decarboxylase: GCM10017668_57750, GCM10017668_60490.
- 2',3'-Cyclic AMP <=> 3'-AMP. 2',3'-Cyclic AMP + H2O <=> 3'-AMP (R03537, EC 3.1.4.16). Catalysed by 2',3'-cyclic-nucleotide 2'-phosphodiesterase / 3'-nucleotidase: GCM10017668_16460.
- 3'-AMP <=> Adenosine. 3'-AMP + H2O <=> Adenosine + Orthophosphate (R01562, EC 3.1.3.6). Catalysed by 2',3'-cyclic-nucleotide 2'-phosphodiesterase / 3'-nucleotidase: GCM10017668_16460.
- 2',3'-Cyclic UMP <=> 3'-UMP. 2',3'-Cyclic UMP + H2O <=> 3'-UMP (R03538, EC 3.1.4.16). Catalysed by 2',3'-cyclic-nucleotide 2'-phosphodiesterase / 3'-nucleotidase: GCM10017668_16460.
- 3'-UMP <=> Uridine. 3'-UMP + H2O <=> Uridine + Orthophosphate (R01877, EC 3.1.3.6). Catalysed by 2',3'-cyclic-nucleotide 2'-phosphodiesterase / 3'-nucleotidase: GCM10017668_16460.
- Carbamate <=> Carbamoyl phosphate. ATP + Carbamate <=> ADP + Carbamoyl phosphate (R01395, EC 6.3.5.5). Catalysed by carbamoyl-phosphate synthase large subunit: carB; carbamoyl-phosphate synthase small subunit: carA.
- D-Allose 6-phosphate <=> D-Allulose 6-phosphate (R09030, EC 5.3.1.6). Catalysed by ribose 5-phosphate isomerase B: GCM10017668_05800, GCM10017668_08220, GCM10017668_22800.
- L-Selenocysteine <=> L-Alanine + Hydrogen selenide. L-Selenocysteine + Reduced acceptor <=> Hydrogen selenide + L-Alanine + Acceptor (R03599, EC 4.4.1.16). Catalysed by cysteine desulfurase / selenocysteine lyase: csd (GCM10017668_15230), csd (GCM10017668_54680).
- 5,6-Dihydroxyindole <=> Indole-5,6-quinone. 2 5,6-Dihydroxyindole + Oxygen <=> 2 Indole-5,6-quinone + 2 H2O (R04884, EC 1.14.18.1). Catalysed by tyrosinase: GCM10017668_24010, GCM10017668_66110.
- Phylloquinone <=> Phylloquinol. Phylloquinone + NADH + H+ <=> Phylloquinol + NAD+ (R03816, EC 1.6.5.2). Catalysed by NAD(P)H dehydrogenase (quinone): GCM10017668_41870.
- Glutaminyl-tRNA <=> L-Glutamyl-tRNA(Gln). Glutaminyl-tRNA + L-Glutamate + Orthophosphate + ADP <=> L-Glutamyl-tRNA(Gln) + L-Glutamine + ATP + H2O (R03905, EC 6.3.5.7). Catalysed by aspartyl-tRNA(Asn)/glutamyl-tRNA(Gln) amidotransferase subunit A: GCM10017668_25430, gatA (GCM10017668_50030); aspartyl-tRNA(Asn)/glutamyl-tRNA(Gln) amidotransferase subunit B: gatB (GCM10017668_50050); aspartyl-tRNA(Asn)/glutamyl-tRNA(Gln) amidotransferase subunit C: gatC (GCM10017668_50020).
- 2',3'-Cyclic CMP <=> 3'-CMP. 2',3'-Cyclic CMP + H2O <=> 3'-CMP (R03929, EC 3.1.4.16). Catalysed by 2',3'-cyclic-nucleotide 2'-phosphodiesterase / 3'-nucleotidase: GCM10017668_16460.
- 3'-CMP <=> Cytidine. 3'-CMP + H2O <=> Cytidine + Orthophosphate (R02370, EC 3.1.3.6). Catalysed by 2',3'-cyclic-nucleotide 2'-phosphodiesterase / 3'-nucleotidase: GCM10017668_16460.
- 3-Hydroxyisovaleryl-CoA <=> 3-Methylcrotonyl-CoA. 3-Hydroxyisovaleryl-CoA <=> 3-Methylcrotonyl-CoA + H2O (R04137, EC 4.2.1.17). Catalysed by enoyl-CoA hydratase: GCM10017668_49640; 3-hydroxyacyl-CoA dehydrogenase / enoyl-CoA hydratase / 3-hydroxybutyryl-CoA epimerase: GCM10017668_60880.
- Globoside <=> alpha-D-Galactosyl-(1->4)-beta-D-galactosyl-(1->4)-beta-D-glucosyl-(1<->1)-ceramide. alpha-D-Galactosyl-(1->4)-beta-D-galactosyl-(1->4)-beta-D-glucosyl-(1<->1)-ceramide + N-Acetyl-D-galactosamine <=> Globoside + H2O (R04184, EC 3.2.1.52). Catalysed by hexosaminidase: GCM10017668_25070, GCM10017668_26350, GCM10017668_44090.
- (2S,3S)-3-Hydroxy-2-methylbutanoyl-CoA <=> 2-Methylacetoacetyl-CoA. (2S,3S)-3-Hydroxy-2-methylbutanoyl-CoA + NAD+ <=> 2-Methylacetoacetyl-CoA + NADH + H+ (R04203, EC 1.1.1.35). Catalysed by 3-hydroxyacyl-CoA dehydrogenase / enoyl-CoA hydratase / 3-hydroxybutyryl-CoA epimerase: GCM10017668_60880.
- (2S,3S)-3-Hydroxy-2-methylbutanoyl-CoA <=> 2-Methylbut-2-enoyl-CoA. (2S,3S)-3-Hydroxy-2-methylbutanoyl-CoA <=> 2-Methylbut-2-enoyl-CoA + H2O (R04204, EC 4.2.1.17). Catalysed by enoyl-CoA hydratase: GCM10017668_49640; 3-hydroxyacyl-CoA dehydrogenase / enoyl-CoA hydratase / 3-hydroxybutyryl-CoA epimerase: GCM10017668_60880.
- 2-Methylbut-2-enoyl-CoA <=> (S)-2-Methylbutanoyl-CoA. (S)-2-Methylbutanoyl-CoA + Acceptor <=> 2-Methylbut-2-enoyl-CoA + Reduced acceptor (R03172, EC 1.3.8.5, 1.3.8.7). Catalysed by acyl-CoA dehydrogenase: GCM10017668_12700, acd; short-chain 2-methylacyl-CoA dehydrogenase: GCM10017668_25000.
- O-1-Alk-1-enyl-2-acyl-sn-glycero-3-phosphoethanolamine <=> 1-Alkenyl-2-acylglycerol. O-1-Alk-1-enyl-2-acyl-sn-glycero-3-phosphoethanolamine + H2O <=> 1-Alkenyl-2-acylglycerol + Ethanolamine phosphate (R07381, EC 3.1.4.3). Catalysed by phospholipase C: plcC.
- N-Acetyl-D-galactosaminyl-(N-acetylneuraminyl)-D-galactosyl-D-glucosylceramide <=> GM3. N-Acetyl-D-galactosaminyl-(N-acetylneuraminyl)-D-galactosyl-D-glucosylceramide + H2O <=> GM3 + N-Acetyl-D-galactosamine (R04586, EC 3.2.1.52). Catalysed by hexosaminidase: GCM10017668_25070, GCM10017668_26350, GCM10017668_44090.
- GM3 <=> Lactosylceramide. Lactosylceramide + N-Acetylneuraminate <=> GM3 + H2O (R03491, EC 3.2.1.18). Catalysed by sialidase-1: GCM10017668_59060.
- Phenylpropanoate <=> cis-3-(Carboxy-ethyl)-3,5-cyclo-hexadiene-1,2-diol. Phenylpropanoate + Oxygen + NADH + H+ <=> cis-3-(Carboxy-ethyl)-3,5-cyclo-hexadiene-1,2-diol + NAD+ (R06782, EC 1.14.12.19). Catalysed by 3-phenylpropionate/trans-cinnamate dioxygenase ferredoxin reductase component: ascD, GCM10017668_17550, GCM10017668_21030; 3-phenylpropionate/trans-cinnamate dioxygenase ferredoxin component: GCM10017668_15250, hcaC.
- 5-Hydroxyindoleacetaldehyde <=> 5-Hydroxyindoleacetate. 5-Hydroxyindoleacetaldehyde + NAD+ + H2O <=> 5-Hydroxyindoleacetate + H+ + NADH (R04903, EC 1.2.1.3). Catalysed by aldehyde dehydrogenase (NAD+): GCM10017668_12920, GCM10017668_19650, GCM10017668_38920, GCM10017668_44560, GCM10017668_68370.
- Se-Methyl-L-selenocysteine <=> Methaneselenol. Se-Methyl-L-selenocysteine + H2O <=> Pyruvate + Ammonia + Methaneselenol (R09366, EC 4.4.1.1). Catalysed by cystathionine gamma-lyase: cysA.
- L-Selenocysteine <=> L-Selenocystathionine. O-Phosphorylhomoserine + L-Selenocysteine <=> L-Selenocystathionine + Orthophosphate (R04944, EC 2.5.1.48). Catalysed by cystathionine gamma-synthase: GCM10017668_44970.
- L-Selenocystathionine <=> Selenohomocysteine. L-Selenocystathionine + H2O <=> Selenohomocysteine + Ammonia + Pyruvate (R04941, EC 4.4.1.13). Catalysed by cysteine-S-conjugate beta-lyase: GCM10017668_03840.
- Selenohomocysteine <=> L-Selenomethionine. Selenohomocysteine + 5-Methyltetrahydropteroyltri-L-glutamate <=> L-Selenomethionine + Tetrahydropteroyltri-L-glutamate (R09365, EC 2.1.1.13, 2.1.1.14). Catalysed by 5-methyltetrahydrofolate--homocysteine methyltransferase: GCM10017668_12330; 5-methyltetrahydropteroyltriglutamate--homocysteine methyltransferase: metE.
- L-Selenomethionine <=> Methaneselenol. L-Selenomethionine + H2O <=> Methaneselenol + Ammonia + 2-Oxobutanoate (R04770, EC 4.4.1.1, 4.4.1.11). Catalysed by cystathionine gamma-lyase: cysA; methionine-gamma-lyase: GCM10017668_08710.
- L-Selenomethionine <=> Selenomethionyl-tRNA(Met). ATP + L-Selenomethionine + tRNA(Met) <=> AMP + Diphosphate + Selenomethionyl-tRNA(Met) (R04773, EC 6.1.1.10). Catalysed by methionyl-tRNA synthetase: metG (GCM10017668_36210).
- L-Selenocysteine <=> L-Selenocystathionine. O-Succinyl-L-homoserine + L-Selenocysteine <=> L-Selenocystathionine + Succinate (R04946, EC 2.5.1.48). Catalysed by cystathionine gamma-synthase: GCM10017668_44970.
- GA2 <=> Lactosylceramide. GA2 + H2O <=> Lactosylceramide + N-Acetyl-D-galactosamine (R03492, EC 3.2.1.52). Catalysed by hexosaminidase: GCM10017668_25070, GCM10017668_26350, GCM10017668_44090.
- 2',3'-Cyclic GMP <=> Guanosine 3'-phosphate. 2',3'-Cyclic GMP + H2O <=> Guanosine 3'-phosphate (R05135, EC 3.1.4.16). Catalysed by 2',3'-cyclic-nucleotide 2'-phosphodiesterase / 3'-nucleotidase: GCM10017668_16460.
- Guanosine 3'-phosphate <=> Guanosine. Guanosine 3'-phosphate + H2O <=> Guanosine + Orthophosphate (R02148, EC 3.1.3.6). Catalysed by 2',3'-cyclic-nucleotide 2'-phosphodiesterase / 3'-nucleotidase: GCM10017668_16460.
- trans-3-Chloroacrylic acid <=> trans-3-Chloroallyl aldehyde. trans-3-Chloroallyl aldehyde + H2O <=> trans-3-Chloroacrylic acid + 2 H+ (R05237, EC 1.2.1.3). Catalysed by aldehyde dehydrogenase (NAD+): GCM10017668_12920, GCM10017668_19650, GCM10017668_38920, GCM10017668_44560, GCM10017668_68370.
- trans-3-Chloroallyl aldehyde <=> trans-3-Chloro-2-propene-1-ol. trans-3-Chloro-2-propene-1-ol + NAD+ <=> trans-3-Chloroallyl aldehyde + NADH + H+ (R05233, EC 1.1.1.1). Catalysed by S-(hydroxymethyl)glutathione dehydrogenase / alcohol dehydrogenase: GCM10017668_12910, GCM10017668_19480; alcohol dehydrogenase, propanol-preferring: GCM10017668_24470.
- cis-3-Chloroacrylic acid <=> cis-3-Chloroallyl aldehyde. cis-3-Chloroallyl aldehyde + H2O <=> cis-3-Chloroacrylic acid + 2 H+ (R05238, EC 1.2.1.3). Catalysed by aldehyde dehydrogenase (NAD+): GCM10017668_12920, GCM10017668_19650, GCM10017668_38920, GCM10017668_44560, GCM10017668_68370.
- cis-3-Chloroallyl aldehyde <=> cis-3-Chloro-2-propene-1-ol. cis-3-Chloro-2-propene-1-ol + NAD+ <=> cis-3-Chloroallyl aldehyde + NADH + H+ (R05234, EC 1.1.1.1). Catalysed by S-(hydroxymethyl)glutathione dehydrogenase / alcohol dehydrogenase: GCM10017668_12910, GCM10017668_19480; alcohol dehydrogenase, propanol-preferring: GCM10017668_24470.
- Chloroacetic acid <=> Chloroacetaldehyde. Chloroacetaldehyde + NAD+ + H2O <=> Chloroacetic acid + NADH + H+ (R05286, EC 1.2.1.3). Catalysed by aldehyde dehydrogenase (NAD+): GCM10017668_12920, GCM10017668_19650, GCM10017668_38920, GCM10017668_44560, GCM10017668_68370.
- Adipate semialdehyde <=> Adipate. Adipate semialdehyde + NADP+ + H2O <=> Adipate + NADPH + H+ (R05099, EC 1.2.1.4). Catalysed by NADP-dependent aldehyde dehydrogenase: GCM10017668_14690.
- 2-Chloromaleylacetate <=> 2-Maleylacetate. 2-Chloromaleylacetate + NADH <=> 2-Maleylacetate + NAD+ + Cl- (R05355, EC 1.3.1.32). Catalysed by maleylacetate reductase: GCM10017668_59560.
- 4-Chlorophenol <=> 4-Chlorocatechol. 4-Chlorophenol + Oxygen + NADPH + H+ <=> 4-Chlorocatechol + NADP+ + H2O (R05441, EC 1.14.13.20). Catalysed by 2,4-dichlorophenol 6-monooxygenase: GCM10017668_59540.
- Cobalt-precorrin 3 <=> Cobalt-precorrin 4. Cobalt-precorrin 3 + S-Adenosyl-L-methionine <=> Cobalt-precorrin 4 + S-Adenosyl-L-homocysteine (R05809, EC 2.1.1.131). Catalysed by cobalt-precorrin 5A hydrolase / cobalt-factor III methyltransferase / precorrin-3B C17-methyltransferase: GCM10017668_14530.
- L-Allothreonine <=> Glycine. L-Allothreonine <=> Glycine + Acetaldehyde (R06171, EC 4.1.2.48). Catalysed by threonine aldolase: GCM10017668_06650.
- 1D-chiro-Inositol <=> 1-Keto-D-chiro-inositol. 1D-chiro-Inositol + NAD+ <=> 1-Keto-D-chiro-inositol + NADH + H+ (R09951, EC 1.1.1.369). Catalysed by myo-inositol 2-dehydrogenase / D-chiro-inositol 1-dehydrogenase: GCM10017668_57690, iolG, GCM10017668_61950.
- Linamarin <=> Acetone cyanohydrin. Linamarin + H2O <=> Acetone cyanohydrin + beta-D-Glucose (R10040, EC 3.2.1.21). Catalysed by beta-glucosidase: GCM10017668_21820, GCM10017668_25230, GCM10017668_59650.
- Propan-2-ol <=> Acetone. Propan-2-ol + NAD+ <=> Acetone + NADH + H+ (R10703, EC 1.1.1.-). Catalysed by alcohol dehydrogenase: GCM10017668_65400; NAD+-dependent secondary alcohol dehydrogenase Adh1: GCM10017668_62630.
- (S)-2-Aminobutanoate <=> 2-Oxobutanoate. (S)-2-Aminobutanoate + 2-Oxoglutarate <=> 2-Oxobutanoate + L-Glutamate (R10991, EC 2.6.1.42). Catalysed by branched-chain amino acid aminotransferase: ilvE, GCM10017668_11210.
- (S)-2-Aminobutanoate <=> gamma-L-Glutamyl-L-2-aminobutyrate. ATP + L-Glutamate + (S)-2-Aminobutanoate <=> ADP + Orthophosphate + gamma-L-Glutamyl-L-2-aminobutyrate (R10993, EC 6.3.2.2). Catalysed by glutamate---cysteine ligase: egtA.
- Bilirubin <=> Biliverdin. Bilirubin + Oxidised coenzyme F420-(gamma-Glu)n <=> Biliverdin + Reduced coenzyme F420-(gamma-Glu)n (R12481, EC 1.3.98.-). Catalysed by F420H(2)-dependent biliverdin reductase: GCM10017668_37360.
- Daidzin <=> Daidzein. Daidzin + H2O <=> Daidzein + beta-D-Glucose (R13051, EC 3.2.1.21). Catalysed by beta-glucosidase: GCM10017668_21820, GCM10017668_25230, GCM10017668_59650.
- Acyl-[acyl-carrier protein] + Malonyl-[acyl-carrier protein] <=> 3-Oxoacyl-[acyl-carrier protein] + CO2 + Acyl-carrier protein (R02768, EC 2.3.1.179). Catalysed by 3-oxoacyl-[acyl-carrier-protein] synthase II: GCM10017668_20340.

[Other genes on the map]
- GCM10017668_28390: stearoyl-CoA 9-desaturase [K00507; EC 1.14.19.1]
- atpB (GCM10017668_48830): ATP synthase subunit a [K02108]
- atpF (GCM10017668_48850): ATP synthase subunit b [K02109]
- atpE (GCM10017668_48840): ATP synthase subunit c [K02110]
- atpA (GCM10017668_48870): ATP synthase subunit alpha [K02111; EC 7.1.2.2, 7.2.2.1]
- atpD (GCM10017668_48890): ATP synthase subunit beta [K02112; EC 7.1.2.2, 7.2.2.1]
- atpH (GCM10017668_48860): ATP synthase subunit delta [K02113]
- atpC (GCM10017668_48900): ATP synthase epsilon chain [K02114]
- atpG (GCM10017668_48880): ATP synthase gamma chain [K02115]
- ctaD1 (GCM10017668_01040): putative cytochrome c oxidase subunit 1-alpha [K02274; EC 7.1.1.9]
- ctaD1 (GCM10017668_13420): putative cytochrome c oxidase subunit 1-alpha [K02274; EC 7.1.1.9]
- ctaD1 (GCM10017668_18070): putative cytochrome c oxidase subunit 1-alpha [K02274; EC 7.1.1.9]
- ctaC (GCM10017668_18080): putative cytochrome c oxidase subunit 2 [K02275; EC 7.1.1.9]
- ctaE (GCM10017668_18030): putative cytochrome c oxidase subunit 3 [K02276; EC 7.1.1.9]
- nagB (GCM10017668_47660): glucosamine-6-phosphate deaminase [K02564; EC 3.5.99.6]
- GCM10017668_17370: cell division protein [K03587; EC 3.4.16.4]
- GCM10017668_28010: oxidoreductase [K03885; EC 1.6.5.9]
- GCM10017668_32780: NADH dehydrogenase [K03885; EC 1.6.5.9]
- GCM10017668_54500: oxidoreductase [K03885; EC 1.6.5.9]
- GCM10017668_58560: dehydrogenase [K03885; EC 1.6.5.9]
- GCM10017668_66570: oxidoreductase [K03885; EC 1.6.5.9]
- GCM10017668_18020: cystathionine beta-lyase [K03889; EC 7.1.1.8]
- qcrA (GCM10017668_18010): cytochrome bc1 complex Rieske iron-sulfur subunit [K03890; EC 7.1.1.8]
- qcrB (GCM10017668_16660): cytochrome bc1 complex cytochrome b subunit [K03891; EC 7.1.1.8]
- qcrB (GCM10017668_18000): cytochrome bc1 complex cytochrome b subunit [K03891; EC 7.1.1.8]
- GCM10017668_14750: penicillin-binding protein [K05364]
- GCM10017668_35270: penicillin-binding protein [K05364]
- GCM10017668_48250: penicillin-binding protein [K05364]
- GCM10017668_45920: penicillin-binding protein [K05366; EC 2.4.99.28, 3.4.16.4]
- GCM10017668_22590: penicillin-binding protein 2 [K05515; EC 3.4.16.4]
- GCM10017668_29670: D-alanyl-D-alanine carboxypeptidase [K07258; EC 3.4.16.4]
- GCM10017668_35940: D-alanyl-D-alanine carboxypeptidase [K07258; EC 3.4.16.4]
- GCM10017668_43950: D-alanyl-D-alanine carboxypeptidase [K07258; EC 3.4.16.4]
- GCM10017668_39040: D-alanyl-D-alanine carboxypeptidase [K07259; EC 3.4.16.4, 3.4.21.-]
- GCM10017668_62220: lysine/ornithine N-monooxygenase [K10531; EC 1.14.13.195, 1.14.13.196]
- GCM10017668_26800: membrane protein [K13687; EC 2.4.2.-]
- GCM10017668_26840: membrane protein [K14340; EC 2.4.1.-]
- GCM10017668_68870: fatty acid desaturase [K22769; EC 1.14.19.-]
- GCM10017668_68880: oxidoreductase [K22770]
- ctaF (GCM10017668_18060): putative cytochrome c oxidase polypeptide 4 [K27109; EC 7.1.1.9]

[Modules complete in this genome]
- Valine/isoleucine biosynthesis, pyruvate => valine / 2-oxobutanoate => isoleucine (M00019)
- Serine biosynthesis, glycerate-3P => serine (M00020)
- GABA (gamma-Aminobutyrate) shunt (M00027)
- C10-C20 isoprenoid biosynthesis, bacteria (M00364)
- C10-C20 isoprenoid biosynthesis, archaea (M00365)
- Histidine biosynthesis, PRPP => histidine (M00026)
- Ornithine biosynthesis, glutamate => ornithine (M00028)
- De novo purine biosynthesis, PRPP + glutamine => IMP (M00048)
- Adenine ribonucleotide biosynthesis, IMP => ADP,ATP (M00049)
- Guanine ribonucleotide biosynthesis, IMP => GDP,GTP (M00050)
- Pyrimidine ribonucleotide biosynthesis, UMP => UDP/UTP,CDP/CTP (M00052)
- Ectoine biosynthesis, aspartate => ectoine (M00033)
- Deoxyribonucleotide biosynthesis, ADP/GDP/CDP/UDP => dATP/dGTP/dCTP/dUTP (M00053)
- beta-Oxidation, acyl-CoA synthesis (M00086)
- Cysteine biosynthesis, homocysteine + serine => cysteine (M00338)
- NADH:quinone oxidoreductase, prokaryotes (M00144)
- Succinate dehydrogenase, prokaryotes (M00149)
- Citrate cycle, first carbon oxidation, oxaloacetate => 2-oxoglutarate (M00010)
- Citrate cycle, second carbon oxidation, 2-oxoglutarate => oxaloacetate (M00011)
- Glycolysis, core module involving three-carbon compounds (M00002)
- Gluconeogenesis, oxaloacetate => fructose-6P (M00003)
- Pentose phosphate pathway (Pentose phosphate cycle) (M00004)
- PRPP biosynthesis, ribose-5P => PRPP (M00005)
- Pentose phosphate pathway, oxidative phase, glucose-6P => ribulose-5P (M00006)
- Glycolysis (Embden-Meyerhof pathway), glucose => pyruvate (M00001)
- NAD biosynthesis, aspartate => quinolinate => NAD (M00115)
- Pantothenate biosynthesis, valine/L-aspartate => pantothenate (M00119)
- Pentose phosphate pathway, non-oxidative phase, fructose-6P => ribose-5P (M00007)
- Citrate cycle (TCA cycle, Krebs cycle) (M00009)
- Proline biosynthesis, glutamate => proline (M00015)
- Lysine biosynthesis, succinyl-DAP pathway, aspartate => lysine (M00016)
- Threonine biosynthesis, aspartate => homoserine => threonine (M00018)
- Coenzyme A biosynthesis, pantothenate => CoA (M00120)
- Cobalamin biosynthesis, cobyrinate a,c-diamide => cobalamin (M00122)
- Biotin biosynthesis, pimeloyl-ACP/CoA => biotin (M00123)
- C5 isoprenoid biosynthesis, non-mevalonate pathway (M00096)
- Lycopene biosynthesis, geranylgeranyl-PP => lycopene (M00097)
- Propanoyl-CoA metabolism, propanoyl-CoA => succinyl-CoA (M00741)
- Assimilatory sulfate reduction, sulfate => H2S (M00176)
- Purine degradation, xanthine => urea (M00546)
- Cytochrome bc1 complex respiratory unit (M00151)
- Cytochrome c oxidase, prokaryotes (M00155)
- UDP-Glc biosynthesis, Glc => UDP-Glc (M00549)
- Betaine biosynthesis, choline => betaine (M00555)
- Glycine cleavage system (M00621)
- Galactose degradation, Leloir pathway, galactose => alpha-D-glucose-1P (M00632)
- UDP-Gal biosynthesis, Gal => UDP-Gal (M00554)
- Isoleucine biosynthesis, threonine => 2-oxobutanoate => isoleucine (M00570)
- F-type ATPase, prokaryotes and chloroplasts (M00157)
- Phosphate acetyltransferase-acetate kinase pathway, acetyl-CoA => acetate (M00579)
- Leucine biosynthesis, 2-oxoisovalerate => 2-oxoisocaproate (M00432)
- CAM (Crassulacean acid metabolism), dark (M00168)
- Pyruvate oxidation, pyruvate => acetyl-CoA (M00307)
- beta-Oxidation (M00087)
- Phosphatidylethanolamine (PE) biosynthesis, PA => PS => PE (M00093)
- Arginine biosynthesis, ornithine => arginine (M00844)
- Siroheme biosynthesis, glutamyl-tRNA => siroheme (M00846)
- dTDP-L-Rha biosynthesis, Glc-1P => dTDP-L-Rha (M00793)
- Lipoic acid biosynthesis, plants and bacteria, octanoyl-ACP => dihydrolipoyl-E2/H (M00881)
- Pyrimidine deoxyribonucleotide biosynthesis, UDP => dTTP (M00938)
- Proline degradation, proline => glutamate (M00970)
- Proline metabolism (M00972)
- Heme biosynthesis, bacteria, glutamyl-tRNA => coproporphyrin III => heme (M00926)
- UDP-GlcNAc biosynthesis, prokaryotes, Fru-6P => UDP-GlcNAc (M00909)
- Adenine ribonucleotide degradation, AMP => Urate (M00958)
- Pyridoxal phosphate biosynthesis, R5P + glyceraldehyde-3P + glutamine => pyridoxal-P (M00916)
- Menaquinone biosynthesis, futalosine pathway (M00930)
- UDP-MurNAc biosynthesis, Fru-6P => UDP-MurNAc (M00995)
- Deferoxamine biosynthesis, lysine => deferoxamine E/B (M01053)
- Ornithine-ammonia cycle (M00978)
- GDP-Man biosynthesis, Fru-6P => GDP-Man (M01000)

[Related pathways]
- Glycolysis / Gluconeogenesis; Citrate cycle (TCA cycle); Pentose phosphate pathway; Pentose and glucuronate interconversions; Fructose and mannose metabolism; Galactose metabolism; Ascorbate and aldarate metabolism; Fatty acid biosynthesis; Fatty acid degradation; Ubiquinone and other terpenoid-quinone biosynthesis; Oxidative phosphorylation; Arginine biosynthesis; Purine metabolism; Pyrimidine metabolism; Alanine, aspartate and glutamate metabolism; Tetracycline biosynthesis; Glycine, serine and threonine metabolism; Monobactam biosynthesis; Cysteine and methionine metabolism; Valine, leucine and isoleucine degradation; Valine, leucine and isoleucine biosynthesis; Lysine biosynthesis; Lysine degradation; Penicillin and cephalosporin biosynthesis; Arginine and proline metabolism; Carbapenem biosynthesis; Histidine metabolism; Tyrosine metabolism; Phenylalanine metabolism; Chlorocyclohexane and chlorobenzene degradation; Benzoate degradation; Fluorobenzoate degradation; Tryptophan metabolism; Phenylalanine, tyrosine and tryptophan biosynthesis; Novobiocin biosynthesis; Phenazine biosynthesis; beta-Alanine metabolism; Taurine and hypotaurine metabolism; Phosphonate and phosphinate metabolism; Selenocompound metabolism; Cyanoamino acid metabolism; D-Amino acid metabolism; Glutathione metabolism; Starch and sucrose metabolism; Other glycan degradation; Other types of O-glycan biosynthesis; Mannose type O-glycan biosynthesis; Amino sugar and nucleotide sugar metabolism; Streptomycin biosynthesis; Polyketide sugar unit biosynthesis; Acarbose and validamycin biosynthesis; Lipopolysaccharide biosynthesis; O-Antigen nucleotide sugar biosynthesis; O-Antigen repeat unit biosynthesis; Exopolysaccharide biosynthesis; Peptidoglycan biosynthesis; Teichoic acid biosynthesis; Glycerolipid metabolism; Inositol phosphate metabolism; Glycerophospholipid metabolism; Ether lipid metabolism; alpha-Linolenic acid metabolism; Sphingolipid metabolism; Pyruvate metabolism; Xylene degradation; Toluene degradation; Polycyclic aromatic hydrocarbon degradation; Chloroalkane and chloroalkene degradation; Naphthalene degradation; Aminobenzoate degradation; Glyoxylate and dicarboxylate metabolism; Propanoate metabolism; Styrene degradation; Butanoate metabolism; C5-Branched dibasic acid metabolism; One carbon pool by folate; Methane metabolism; Thiamine metabolism; Riboflavin metabolism; Vitamin B6 metabolism; Nicotinate and nicotinamide metabolism; Pantothenate and CoA biosynthesis; Biotin metabolism; Lipoic acid metabolism; Folate biosynthesis; Porphyrin metabolism; Terpenoid backbone biosynthesis; Carotenoid biosynthesis; Pinene, camphor and geraniol degradation; Sesquiterpenoid and triterpenoid biosynthesis; Nitrogen metabolism; Sulfur metabolism; Caprolactam degradation; Degradation of flavonoids; Steroid degradation; Biosynthesis of various other secondary metabolites; Biosynthesis of various antibiotics; Biosynthesis of various plant secondary metabolites; Biosynthesis of unsaturated fatty acids; Biosynthesis of vancomycin group antibiotics; Biosynthesis of type II polyketide backbone; Biosynthesis of type II polyketide products; Biosynthesis of enediyne antibiotics
